70255.15 (emmamglass/ProbioticsAndWomensHealth): Glycine, serine and threonine metabolism
Organism: Staphylococcus condimenti
27 reactions and 34 genes.
The model file names no subsystems; reactions are grouped by the subsystem or pathway that their identifiers have in BiGG, VMH, KEGG or MetaCyc, so a group may be only a fragment of its pathway.
Gene identifiers with a prefix, such as scv:A4G25_12505, appear to be sequence matches in KEGG and can belong to other species.

- L-Allothreonine ⇌ Glycine + Acetaldehyde in the cytosol. Rxn0-5234.M.Chlamyexp.L-Allo-Threonine (EC 4.1.2.48, 4.1.2.49, 4.1.2.5), encoded by scv:A4G25_12505.
- L-Threonine ⇌ Glycine + Acetaldehyde in the cytosol. Threonine Aldolase (EC 4.1.2.5), encoded by scv:A4G25_12505.
- Glyoxalate + L-Glutamate ⇌ 2-Oxoglutarate + Glycine in the cytosol. Glycine Transaminase (EC 2.6.1.4, 2.6.1.44), encoded by nha:Nham_2804.
- Glyoxalate + L-Serine ⇌ Hydroxypyruvate + Glycine in the cytosol. Serine--Glyoxylate Aminotransferase (EC 2.6.1.45), encoded by nha:Nham_2804.
- Lipoylprotein + Glycine + H+ ⇌ S-Aminomethyldihydrolipoylprotein + CO2 in the cytosol. Glycine-Cleavage Complex (Lipoylprotein), Mitochondrial (EC 1.4.4.2), encoded by scv:A4G25_01675 or scv:A4G25_01680.
- Tetrahydrofolate + S-Aminomethyldihydrolipoylprotein ⇌ Dihydrolipolprotein + NH3 + 5-10-Methylenetetrahydrofolate in the cytosol. S-Aminomethyldihydrolipoylprotein:(6S)-Tetrahydrofolate Aminomethyltransferase (Ammonia-Forming) (EC 2.1.2.10), encoded by scv:A4G25_01670.
- L-Serine + Tetrahydrofolate ⇌ H2O + Glycine + 5-10-Methylenetetrahydrofolate in the cytosol. 5,10-Methylenetetrahydrofolate:glycine hydroxymethyltransferase (EC 2.1.2.1), encoded by scv:A4G25_12085.
- Acetyl-CoA + Glycine ⇌ CoA + L-2-Amino-acetoacetate in the cytosol. Acetyl-Coa:Glycine C-Acetyltransferase (EC 2.3.1.29), encoded by scv:A4G25_06630.
- NAD + L-Threonine ⇌ L-2-Amino-acetoacetate + NADH + H+ in the cytosol. L-Threonine:NAD+ oxidoreductase (EC 1.1.1.103), encoded by spib:G8759_17270.
- NAD + Dihydrolipolprotein ⇌ NADH + H+ + Lipoylprotein in the cytosol. dihydrolipoylprotein:NAD+ oxidoreductase (EC 1.8.1.4), encoded by scv:A4G25_04105 or scv:A4G25_01770.
- Pyruvate + L-Serine ⇌ L-Alanine + Hydroxypyruvate in the cytosol. Serine--Pyruvate Aminotransferase (EC 2.6.1.51), encoded by nha:Nham_2804.
- NAD + Glycerate ⇌ NADH + H+ + Hydroxypyruvate in the cytosol. D-Glycerate Dehydrogenase (EC 1.1.1.26, 1.1.1.29, 1.1.1.81), encoded by scv:A4G25_05275 or sca:SCA_1797 or sha:SH0070.
- Creatine + H2O → Urea + Sarcosine in the cytosol. Creatine amidinohydrolase (EC 3.5.3.3), encoded by mamo:A6B35_32655.
- L-Serine + Indoleglycerol phosphate ⇌ H2O + L-Tryptophan + Glyceraldehyde3-phosphate in the cytosol. Tryptophan Synthase (EC 4.2.1.20), encoded by scv:A4G25_02385 or scv:A4G25_02390.
- ATP + L-Aspartate ⇌ 4-Phospho-L-aspartate + ADP in the cytosol. Aspartate Kinase (EC 2.7.2.4), encoded by scv:A4G25_02295 or scv:A4G25_02620.
- NADPH + H+ + 4-Phospho-L-aspartate ⇌ L-Aspartate4-semialdehyde + NADP + Phosphate in the cytosol. Aspartate-Semialdehyde Dehydrogenase (EC 1.2.1.11), encoded by scv:A4G25_02290 or kci:CKCE_0405.
- NAD + L-Homoserine ⇌ NADH + H+ + L-Aspartate4-semialdehyde in the cytosol. Homoserine Dehydrogenase (EC 1.1.1.3), encoded by scv:A4G25_02615.
- NADP + L-Homoserine ⇌ NADPH + H+ + L-Aspartate4-semialdehyde in the cytosol. Homoserine Dehydrogenase (EC 1.1.1.3), encoded by scv:A4G25_02615.
- L-Serine → NH3 + Pyruvate in the cytosol. L-Serine Ammonia-Lyase (EC 4.2.1.13, 4.3.1.17, 4.3.1.19), encoded by scv:A4G25_03145 or scv:A4G25_10255 or scv:A4G25_10250 or scv:A4G25_03140 or scv:A4G25_12360.
- 3-Phosphoglycerate + NAD ⇌ 3-Phosphonooxypyruvate + NADH + H+ in the cytosol. Phosphoglycerate Dehydrogenase (EC 1.1.1.95), encoded by mls:MSLAZ_1020 or scv:A4G25_00865.
- Cystathionine + H2O → NH3 + L-Cysteine + 2-Oxobutyrate in the cytosol. Cystathionine gamma-lyase (EC 4.4.1.1), encoded by scv:A4G25_07300.
- Betaine aldehyde + H2O + NAD ⇌ BET + NADH + 2 H+ in the cytosol. Betaine-Aldehyde Dehydrogenase (EC 1.2.1.8), encoded by apra:G3A50_06285 or scv:A4G25_09395.
- H2O + NADP + Betaine aldehyde ⇌ NADPH + 2 H+ + BET in the cytosol. P-Cumic Alcohol:Nadp+ Oxidoreductase (EC 1.2.1.8), encoded by apra:G3A50_06285 or scv:A4G25_09395.
- L-2,4-Diaminobutyrate + Acetyl-CoA → N-gamma-Acetyldiaminobutyrate + CoA + H+ in the cytosol. L-2,4-diaminobutyrate acetyltransferase (EC 2.3.1.178), encoded by cmag:CBW24_05525.
- ATP + L-Homoserine → ADP + H+ + O-Phospho-L-homoserine in the cytosol. ATP:L-homoserine O-phosphotransferase (EC 2.7.1.39), encoded by scv:A4G25_02605.
- O-Phospho-L-homoserine + H2O → Phosphate + L-Threonine in the cytosol. O-Phospho-L-homoserine phospho-lyase (adding water) (EC 4.2.3.1, 4.2.99.2), encoded by scv:A4G25_02610.
- L-Threonine → NH3 + 2-Oxobutyrate in the cytosol. L-serine dehydratase (EC 4.3.1.19), encoded by scv:A4G25_12360.